Glutathione metabolism in Bacillus thuringiensis serovar chinensis CT-43
Subsystem of Path2Models BMID000000141031, a genome-scale metabolic model of Bacillus thuringiensis serovar chinensis CT-43. It holds 9 reactions and 9 genes.
The model assigns no subsystems; reactions are grouped by the KEGG pathway of their KEGG reaction, so a group may be only a fragment of its pathway. Arrows are two-way because the pipeline did not curate directions.

1. 6-phospho-D-gluconate:NADP+ 2-oxidoreductase (decarboxylating), EC 1.1.1.-, 1.1.1.44
   CO(2) + D-ribulose 5-phosphate(2-) + NADPH <-> 6-phosphonatooxy-D-gluconate + NADP(+)  (intracellular)
   Genes: CT43_CH2191 or CT43_CH3303
   KEGG R01528

2. D-glucose-6-phosphate:NADP+ 1-oxidoreductase, EC 1.1.1.49
   H(+) + 6-O-phosphono-D-glucono-1,5-lactone + NADPH <-> NADP(+) + beta-D-glucose 6-phosphate(2-)  (intracellular)
   Genes: CT43_CH3305
   KEGG R00835, R02736

3. Isocitrate:NADP+ oxidoreductase (decarboxylating), EC 1.1.1.42
   CO(2) + 2-oxoglutarate + NADPH <-> NADP(+) + isocitrate(3-)  (intracellular)
   Genes: CT43_CH4613
   KEGG R00267

4. S-adenosylmethioninamine:spermidine 3-aminopropyltransferase, EC 2.5.1.16, 2.5.1.22
   H(+) + 5'-S-methyl-5'-thioadenosine + spermine(4+) <-> spermidine(3+) + S-adenosylmethioninaminium  (intracellular)
   Genes: CT43_CH5239 or CT43_CH5410
   KEGG R02869

5. S-adenosylmethioninamine:putrescine 3-aminopropyltransferase, EC 2.5.1.16
   H(+) + spermidine(3+) + 5'-S-methyl-5'-thioadenosine <-> putrescine + S-adenosylmethioninaminium  (intracellular)
   Genes: CT43_CH5239 or CT43_CH5410
   KEGG R01920

6. S-adenosylmethioninamine:cadaverine 3-aminopropyltransferase, EC 2.5.1.16
   H(+) + 5'-S-methyl-5'-thioadenosine + aminopropylcadaverine <-> S-adenosylmethioninaminium + cadaverine  (intracellular)
   Genes: CT43_CH5239 or CT43_CH5410
   KEGG R08359

7. glutathione:hydrogen-peroxide oxidoreductase, EC 1.11.1.9
   hydrogen peroxide + 2 glutathione <-> glutathione disulfide(2-) + 2 H2O  (intracellular)
   Genes: CT43_CH2063
   KEGG R00274

8. L-cysteinylglycine dipeptidase, EC 3.4.11.1, 3.4.11.2, 3.4.11.23, 3.4.13.-, 3.4.13.18, 3.4.13.3
   H2O + L-cysteinylglycine <-> glycine + L-cysteine zwitterion  (intracellular)
   Genes: CT43_CH4928 or CT43_CH2399
   KEGG R00899

9. R04951, EC 3.4.11.1, 3.4.11.2, 3.4.11.23, 3.4.13.-
   H2O + R-S-Cysteinylglycine <-> S-alkyl-L-cysteine + glycine  (intracellular)
   Genes: CT43_CH4928 or CT43_CH2399
   KEGG R04951